One subsystem of 1496.3137.PATRIC.KEGGprot.bhi (csbl/cdifficile_diet_interactions), a genome-scale metabolic model of an organism or community that the file does not name: 12 reactions and 18 genes.
The model file names no subsystems; reactions are grouped by the subsystem or pathway that their identifiers have in BiGG, VMH, KEGG or MetaCyc, so a group may be only a fragment of its pathway.
The model names genes by KEGG entries, such as fva:FV113G1_14010. These are probably homologs, not this organism's own genes.

- H2O + GTP -> 8-amino-2,12,12-trihydroxy-4,4a,5a,6,9,10,11,11a,12,12a-decahydro-[1,3,2]dioxaphosphinino[4',5':5,6]pyrano[3,2-g]pteridine 2-oxide + PPi + H+ in the cytosol. Molybdenum Cofactor Biosynthesis Protein 1 (EC 4.1.99.18), encoded by fva:FV113G1_14010 or mev:Metev_1605 or cdf:CD630_17130 or mpz:Marpi_1498.
- H2O + GTP -> Formamidopyrimidine nucleoside triphosphate + H+ in the cytosol. Gtp 8,9-Hydrolase (EC 3.5.4.16), encoded by cdf:CD630_14490 or cpin:CPIN18020_0585 or fva:FV113G1_34140.
- H2O + Formamidopyrimidine nucleoside triphosphate <-> 2,5-Diaminopyrimidine nucleoside triphosphate + Formate + H+ in the cytosol. Formamidopyrimidine Nucleoside Triphosphate Amidohydrolase (EC 3.5.4.16), encoded by cdf:CD630_14490 or cpin:CPIN18020_0585 or fva:FV113G1_34140.
- 2,5-Diaminopyrimidine nucleoside triphosphate <-> 2,5-Diamino-6-(5'-triphosphoryl-3',4'-trihydroxy-2'-oxopentyl)- amino-4-oxopyrimidine in the cytosol. 2,5-Diaminopyrimidine Nucleoside Triphosphate Mutase (EC 3.5.4.16), encoded by cdf:CD630_14490 or cpin:CPIN18020_0585 or fva:FV113G1_34140.
- 2,5-Diamino-6-(5'-triphosphoryl-3',4'-trihydroxy-2'-oxopentyl)- amino-4-oxopyrimidine -> 7,8-Dihydroneopterin 3'-triphosphate + H2O in the cytosol. 2-Amino-4-Hydroxy-6-(Erythro-1,2,3-Trihydroxypropyl) Dihydropteridine Triphosphate Hydrolase (EC 3.5.4.16), encoded by cdf:CD630_14490 or cpin:CPIN18020_0585 or fva:FV113G1_34140.
- 3 H2O + 7,8-Dihydroneopterin 3'-triphosphate -> 3 Phosphate + 2 H+ + Dihydroneopterin in the cytosol. 2-Amino-4-Hydroxy-6-(Erythro-1,2,3-Trihydroxypropyl) Dihydropteridine Triphosphate Phosphohydrolase (Alkaline Optimum) (EC 3.1.3.1), encoded by pmo:Pmob_1448 or llm:llmg_1854.
- Dihydroneopterin <-> Glycolaldehyde + 6-hydroxymethyl dihydropterin in the cytosol. Dihydroneopterin Aldolase (EC 4.1.2.25), encoded by cdc:CD196_1323.
- ATP + 6-hydroxymethyl dihydropterin <-> 2-Amino-4-hydroxy-6-hydroxymethyl-7-8-dihydropteridinediphosphate + AMP + 2 H+ in the cytosol. 2-amino-4-hydroxy-6-hydroxymethyldihydropteridine diphosphokinase (EC 2.7.6.3), encoded by cdf:CD630_14520.
- ABEE + 2-Amino-4-hydroxy-6-hydroxymethyl-7-8-dihydropteridinediphosphate -> PPi + Dihydropteroate in the cytosol. (2-amino-4-hydroxy-7,8-dihydropteridin-6-yl)methyl-diphosphate:4-aminobenzoate 2-amino-4-hydroxydihydropteridine-6-methenyltransferase (EC 2.5.1.15), encoded by pdc:CDIF630_01614.
- Dihydropteroate + ATP + L-Glutamate -> Dihydrofolate + ADP + Phosphate + H+ in the cytosol. 7,8-dihydrofolate synthetase (EC 6.3.2.12, 6.3.2.17), encoded by cdf:CD630_32530 or erm:EYR00_09860.
- L-Glutamine + Chorismate <-> ADC + L-Glutamate in the cytosol. Aminodeoxychorismate Synthase (EC 2.6.1.85), encoded by cdf:CD630_14450 or cdc:CD196_1318.
- ADC -> ABEE + Pyruvate + H+ in the cytosol. Aminodeoxychorismate Lyase (EC 4.1.3.38), encoded by cst:CLOST_1762 or cdf:CD630_14470.

Genes: cdc:CD196_1323, cdf:CD630_14520, fva:FV113G1_14010, mev:Metev_1605, cdf:CD630_17130, mpz:Marpi_1498, cdf:CD630_14490, cpin:CPIN18020_0585, fva:FV113G1_34140, pmo:Pmob_1448, llm:llmg_1854, cdf:CD630_14450, cdc:CD196_1318, cst:CLOST_1762, cdf:CD630_14470, cdf:CD630_32530, erm:EYR00_09860, pdc:CDIF630_01614

Subsystem: Folate biosynthesis